One subsystem of Mada106 (Talon-Jost/SynCom), a genome-scale metabolic model of an organism or community that the file does not name: 5 reactions and 5 genes.

1. L-Phenylalanine:2-oxoglutarate aminotransferase, EC 2.6.1.1, 2.6.1.57, 2.6.1.27
   2-Oxoglutarate + L-Phenylalanine <-> L-Glutamate + Phenylpyruvate  (cytosol)
   Genes: gnl_DSMZ_unitig_0_quiver_consensus_525012_523801

2. L-phenylalanine:pyruvate aminotransferase, EC 2.6.1.58
   Pyruvate + L-Phenylalanine <-> L-Alanine + Phenylpyruvate  (cytosol)

3. L-tyrosine:pyruvate aminotransferase, EC 2.6.1.58
   Pyruvate + L-Tyrosine <-> L-Alanine + p-hydroxyphenylpyruvate  (cytosol)

4. (S)-Lactate:NAD+ oxidoreductase, EC 1.1.1.27
   NAD + L-Lactate <-> H+ + Pyruvate + NADH  (cytosol)
   Genes: gnl_DSMZ_unitig_0_quiver_consensus_140496_139081 or gnl_DSMZ_unitig_0_quiver_consensus_141284_140565 or gnl_DSMZ_unitig_0_quiver_consensus_2301076_2299763 or gnl_DSMZ_unitig_0_quiver_consensus_2301957_2301238

5. 3-Mercaptolactate:NAD+ oxidoreductase, EC 1.1.1.27
   NAD + 3-Mercaptolactate <-> H+ + NADH + Mercaptopyruvate  (cytosol)
   Genes: gnl_DSMZ_unitig_0_quiver_consensus_140496_139081 or gnl_DSMZ_unitig_0_quiver_consensus_141284_140565 or gnl_DSMZ_unitig_0_quiver_consensus_2301076_2299763 or gnl_DSMZ_unitig_0_quiver_consensus_2301957_2301238

Genes: gnl_DSMZ_unitig_0_quiver_consensus_525012_523801, gnl_DSMZ_unitig_0_quiver_consensus_140496_139081, gnl_DSMZ_unitig_0_quiver_consensus_141284_140565, gnl_DSMZ_unitig_0_quiver_consensus_2301076_2299763, gnl_DSMZ_unitig_0_quiver_consensus_2301957_2301238

Subsystem: L-histidine degradation V